One subsystem of AGORA2 Escherichia coli DEC12D, a genome-scale metabolic model of Escherichia coli DEC12D, version 2.01: 13 reactions and 24 genes.

1. D-Glutamate hydro-lyase (cyclizing)
   D-Glutamate <-> 5-Oxo-D-proline + Water  (cytosol)
   Genes: BC90_RS09875

2. glutamate racemase, EC 5.1.1.3
   D-Glutamate <-> L-glutamate  (cytosol)
   Genes: 868194.3.1305.peg or 868194.3.4888.peg

3. 4-aminobutyrate transaminase, EC 2.6.1.19
   4-Aminobutanoate + 2-Oxoglutarate <-> L-glutamate + Succinic semialdehyde  (cytosol)
   Genes: BC90_RS09730 or BC90_RS17105

4. L-Alanine Transaminase, EC 2.6.1.2
   2-Oxoglutarate + L-alanine <-> L-glutamate + Pyruvate  (cytosol)
   Genes: 868194.3.3004.peg

5. ATP:L-glutamate 1-phosphotransferase
   ATP + L-glutamate + proton <-> ADP + L-Glutamyl 1-phosphate  (cytosol)
   Genes: BC90_RS08350 or WP_000111269.1

6. Glutamine Synthetase, EC 6.3.1.2
   ATP + L-glutamate + Ammonium -> ADP + L-glutamine + proton + hydrogenphosphate  (cytosol)
   Genes: 868194.3.4447_18.peg

7. glutaminase, EC 1.4.1.13, 1.4.7.1, 3.5.1.2, 3.5.1.38, 4.3.3.6, 6.3.4.2, 6.3.5.2, 6.3.5.4, 6.3.5.5
   L-glutamine + Water -> L-glutamate + Ammonium  (cytosol)
   Genes: 868194.3.2016.peg or 868194.3.620.peg

8. Glutamate Decarboxylase, EC 4.1.1.15
   L-glutamate + proton -> 4-Aminobutanoate + Carbon dioxide  (cytosol)
   Genes: (BC90_RS29575 or BC90_RS28755 or BC90_RS16335 or BC90_RS05425) or (WP_001295380.1 or WP_000978617.1)

9. glutamate dehydrogenase (NADP), EC 1.4.1.4
   L-glutamate + Water + Nicotinamide adenine dinucleotide phosphate <-> 2-Oxoglutarate + proton + Nicotinamide adenine dinucleotide phosphate - reduced + Ammonium  (cytosol)
   Genes: 868194.3.2229_8.peg

10. L-Glutamate:NADP+ oxidoreductase (transaminating), EC 1.4.1.13
   2 L-glutamate + Nicotinamide adenine dinucleotide phosphate <-> 2-Oxoglutarate + L-glutamine + proton + Nicotinamide adenine dinucleotide phosphate - reduced  (cytosol)
   Genes: BC90_RS06820 and (BC90_RS09820 or BC90_RS06815)

11. glutamate synthase (NADH2), EC 1.4.1.13
   2-Oxoglutarate + L-glutamine + proton + Nicotinamide adenine dinucleotide - reduced -> 2 L-glutamate + Nicotinamide adenine dinucleotide  (cytosol)
   Genes: 868194.3.4074_1.peg or 868194.3.4075_2.peg

12. 1-pyrroline-5-carboxylate dehydrogenase, EC 1.5.1.12
   1-Pyrroline-5-carboxylate + 2 Water + Nicotinamide adenine dinucleotide -> L-glutamate + proton + Nicotinamide adenine dinucleotide - reduced  (cytosol)
   Genes: BC90_RS18885

13. 1-pyrroline-5-carboxylate dehydrogenase, EC 1.5.1.12
   L-Glutamate 5-semialdehyde + Water + Nicotinamide adenine dinucleotide -> L-glutamate + 2 proton + Nicotinamide adenine dinucleotide - reduced  (cytosol)
   Genes: BC90_RS18885

Genes: BC90_RS09730, BC90_RS17105, 868194.3.3004.peg, BC90_RS08350, WP_000111269.1, 868194.3.4447_18.peg, BC90_RS29575, BC90_RS28755, BC90_RS16335, BC90_RS05425, WP_001295380.1, WP_000978617.1, 868194.3.2229_8.peg, BC90_RS09875, 868194.3.2016.peg, 868194.3.620.peg, BC90_RS06820, BC90_RS09820, BC90_RS06815, 868194.3.1305.peg, 868194.3.4888.peg, 868194.3.4074_1.peg, 868194.3.4075_2.peg, BC90_RS18885

Subsystem: Glutamate metabolism